Galactose metabolism in Lacticaseibacillus paracasei N1115
Subsystem of Lactobacillus paracasei N1115 (Tjmoutinho/Lactobacillus), a genome-scale metabolic model of Lacticaseibacillus paracasei N1115. It holds 17 reactions and 25 genes.
The model file names no subsystems; reactions are grouped by the subsystem or pathway that their identifiers have in BiGG, VMH, KEGG or MetaCyc, so a group may be only a fragment of its pathway.

reaction | equation | compartment | EC | gene rule | PMID
rxn02173_c: D-Galactonate hydro-lyase | D-Galactonate -> H2O + 2-Dehydro-3-deoxy-D-galactonate | cytosol | 4.2.1.6 | 1446494_._3_._peg_._2590 or 1446494_._3_._peg_._2590 | -
rxn00214_c: UDPglucose 4-epimerase | UDP-glucose <-> UDP-galactose | cytosol | 5.1.3.2 | 1446494_._3_._peg_._465 or 1446494_._3_._peg_._738 | -
rxn00358_c: UDP-D-galactopyranose furanomutase | UDP-galactose <-> UDP-D-galacto-1,4-furanose | cytosol | 5.4.99.9 | 1446494_._3_._peg_._1679 | -
rxn00355_c: UTP:alpha-D-galactose-1-phosphate uridylyltransferase | UTP + D-Galactose 1-phosphate <-> PPi + UDP-galactose | cytosol | 2.7.7.10 | 1446494_._3_._peg_._466 | -
rxn02596_c: a-galactosidase (stachyose) | H2O + Stachyose -> Galactose + Melitose | cytosol | 3.2.1.22 | 1446494_._3_._peg_._1748 or 1446494_._3_._peg_._664 | -
rxn00817_c: melibiose galactohydrolase | H2O + Melibiose <-> D-Glucose + Galactose | cytosol | 3.2.1.22 | 1446494_._3_._peg_._1748 or 1446494_._3_._peg_._664 | -
rxn00808_c: ATP:D-galactose 1-phosphotransferase | ATP + Galactose <-> ADP + H+ + D-Galactose 1-phosphate | cytosol | 2.7.1.6 | 1446494_._3_._peg_._464 | -
rxn00818_c: Raffinose galactohydrolase | H2O + Melitose -> Sucrose + Galactose | cytosol | 3.2.1.22 | 1446494_._3_._peg_._1748 or 1446494_._3_._peg_._664 | -
rxn00575_c: sucrose glucohydrolase | H2O + Sucrose -> D-Glucose + D-Fructose | cytosol | 3.2.1.10, 3.2.1.20, 3.2.1.48 | (1446494_._3_._peg_._1810 or 1446494_._3_._peg_._1811 or 1446494_._3_._peg_._1813 or 1446494_._3_._peg_._2617) or 1446494_._3_._peg_._2604 or 1446494_._3_._peg_._953 | -
rxn02332_c: Lactose 6-phosphate 6-phosphogalactohydrolase | H2O + Lactose-6-phosphate -> beta-D-Glucose + 6-Phospho-D-galactose | cytosol | 3.2.1.85 | 1446494_._3_._peg_._368 or 1446494_._3_._peg_._462 | -
rxn02318_c: D-Galactose 6-phosphate ketol-isomerase | 6-Phospho-D-galactose <-> D-Tagatose 6-phosphate | cytosol | 5.3.1.26 | 1446494_._3_._peg_._479 or 1446494_._3_._peg_._478 | -
rxn02316_c: UTP:D-Tagatose 6-phosphate 1-phosphotransferase | UTP + D-Tagatose 6-phosphate <-> UDP + H+ + D-Tagatose 1,6-biphosphate | cytosol | 2.7.1.11 | 1446494_._3_._peg_._1573 | -
rxn02315_c: CTP:D-Tagatose 6-phosphate 1-phosphotransferase | CTP + D-Tagatose 6-phosphate <-> H+ + CDP + D-Tagatose 1,6-biphosphate | cytosol | 2.7.1.11 | 1446494_._3_._peg_._1573 | -
rxn02314_c: ATP:D-tagatose-6-phosphate 1-phosphotransferase | ATP + D-Tagatose 6-phosphate <-> ADP + H+ + D-Tagatose 1,6-biphosphate | cytosol | 2.7.1.11, 2.7.1.144, 2.7.1.56 | ((1446494_._3_._peg_._2581 or 1446494_._3_._peg_._476) and 1446494_._3_._peg_._1425) or 1446494_._3_._peg_._1410 or 1446494_._3_._peg_._1573 or 1446494_._3_._peg_._464 | -
rxn02317_c: ITP:D-Tagatose 6-phosphate 1-phosphotransferase | ITP + D-Tagatose 6-phosphate <-> H+ + IDP + D-Tagatose 1,6-biphosphate | cytosol | 2.7.1.11 | 1446494_._3_._peg_._1573 | -
rxn00787_c: D-tagatose 1,6-bisphosphate D-glyceraldehyde-3-phosphate-lyase (glycerone-phosphate-forming) | D-Tagatose 1,6-biphosphate <-> Glycerone-phosphate + Glyceraldehyde3-phosphate | cytosol | 4.1.2.40 | 1446494_._3_._peg_._2523 or 1446494_._3_._peg_._477 | -
rxn03838_c: rxn03838 | H2O + Manninotriose -> Galactose + Melibiose | cytosol | 3.2.1.22 | 1446494_._3_._peg_._1748 or 1446494_._3_._peg_._664 | -

Genes: 1446494_._3_._peg_._1573, 1446494_._3_._peg_._2581, 1446494_._3_._peg_._476, 1446494_._3_._peg_._1425, 1446494_._3_._peg_._1410, 1446494_._3_._peg_._464, 1446494_._3_._peg_._2590, 1446494_._3_._peg_._465, 1446494_._3_._peg_._738, 1446494_._3_._peg_._2523, 1446494_._3_._peg_._477, 1446494_._3_._peg_._1810, 1446494_._3_._peg_._1811, 1446494_._3_._peg_._1813, 1446494_._3_._peg_._2617, 1446494_._3_._peg_._2604, 1446494_._3_._peg_._953, 1446494_._3_._peg_._1679, 1446494_._3_._peg_._479, 1446494_._3_._peg_._478, 1446494_._3_._peg_._1748, 1446494_._3_._peg_._664, 1446494_._3_._peg_._466, 1446494_._3_._peg_._368, 1446494_._3_._peg_._462